Generated from BioCyc Pathway/Genome Database (streppneumo/isp), a genome-scale metabolic model of an organism or community that the file does not name: subsystems with one or two reactions (part 2 of 2)
The model file names no subsystems; reactions are grouped by the subsystem or pathway that their identifiers have in BiGG, VMH, KEGG or MetaCyc, so a group may be only a fragment of its pathway.

fatty acid beta-oxidation I
- a trans-2-enoyl-CoA: + H2O: H2O => a (3S)-3-hydroxyacyl-CoA: in the CCO-CYTOSOL. (3S)-3-hydroxyacyl-CoA hydro-lyase, no gene assigned.

L-tryptophan degradation V (side chain pathway)
- indole-3-glycol: C10H11NO2 + NAD+: C21H26N7O14P2 <=> indole-3-glycol aldehyde: C10H9NO2 + NADH: C21H27N7O14P2 + H+: H in the CCO-CYTOSOL. RXN-5424, no gene assigned.

L-cysteine biosynthesis I
- L-serine: C3H7NO3 + acetyl-CoA: C23H34N7O17P3S => O-acetyl-L-serine: C5H9NO4 + coenzyme A: C21H32N7O16P3S in the CCO-CYTOSOL. serine O-acetyltransferase, no gene assigned.
- O-acetyl-L-serine: C5H9NO4 + hydrogen sulfide: H2S => H+: H + L-cysteine: C3H7NO2S + acetate: C2H3O2 in the CCO-CYTOSOL. O3-Acetyl-L-serine acetate-lyase (adding hydrogen sulfide), no gene assigned.

thioredoxin pathway
- an oxidized thioredoxin: + NADPH: C21H26N7O17P3 + H+: H => a reduced thioredoxin: + NADP+: C21H25N7O17P3 in the CCO-CYTOSOL. NADP-thioredoxin reductase, no gene assigned.
- a reduced thioredoxin: => an oxidized thioredoxin: + 2 e-: in the CCO-CYTOSOL. THIOREDOXIN-RXN, no gene assigned.

superpathway of seleno-compound metabolism
- O-acetyl-L-serine: C5H9NO4 + hydrogen selenide: H2Se <=> selenocysteine: C3H6NO2Se + acetate: C2H3O2 + 2 H+: H in the CCO-CYTOSOL. O3-Acetyl-L-serine acetate-lyase (adding hydrogen sulfide), no gene assigned.
- 5 H+: H + selenohomocysteine: C4H8NO2Se + 5-methyltetrahydropteroyltri-L-glutamate: C30H35N9O12 <=> selenomethionine: C5H11NO2Se + tetrahydropteroyl tri-L-glutamate: C29H37N9O12 in the CCO-CYTOSOL. RXN-12730, no gene assigned.

C4 photosynthetic carbon assimilation cycle, NAD-ME type
- 2-oxoglutarate: C5H4O5 + L-alanine: C3H7NO2 <=> L-glutamate: C5H8NO4 + pyruvate: C3H3O3 in the CCO-CYTOSOL. L-Alanine:2-oxoglutarate aminotransferase, no gene assigned.
- L-aspartate: C4H6NO4 + 2-oxoglutarate: C5H4O5 <=> L-glutamate: C5H8NO4 + oxaloacetate: C4H2O5 in the CCO-CYTOSOL. L-Aspartate:2-oxoglutarate aminotransferase, no gene assigned.

sucrose degradation IV (sucrose phosphorylase)
- sucrose: C12H22O11 + phosphate: HO4P <=> beta-D-fructofuranose: C6H12O6 + alpha-D-glucose 1-phosphate: C6H11O9P in the CCO-CYTOSOL. disaccharide glucosyltransferase, no gene assigned.

L-threonine degradation V
- L-threonine: C4H9NO3 => H+: H + 2-oxobutanoate: C4H5O3 + ammonia: H3N in the CCO-CYTOSOL. L-threonine ammonia-lyase, no gene assigned.

trehalose degradation VI (periplasmic)
- alpha-D-glucose: C6H12O6 <=> beta-D-glucose: C6H12O6 in the CCO-CYTOSOL. alpha-D-Glucose 1-epimerase, no gene assigned.

UMP biosynthesis III
- (S)-dihydroorotate: C5H5N2O4 + NAD+: C21H26N7O14P2 <=> H+: H + orotate: C5H3N2O4 + NADH: C21H27N7O14P2 in the CCO-CYTOSOL. (S)-Dihydroorotate:(acceptor) oxidoreductase, no gene assigned.

salidroside biosynthesis
- tyrosol: C8H10O2 + NAD+: C21H26N7O14P2 <=> H+: H + (4-hydroxyphenyl)acetaldehyde: C8H8O2 + NADH: C21H27N7O14P2 in the CCO-CYTOSOL. 4-Hydroxyphenylethanol:NAD+ oxidoreductase, no gene assigned.

Cysteine and methionine metabolism
- 2 H+: H + ammonia: H3N + 2-oxobutanoate: C4H5O3 + succinate: C4H4O4 <=> O-succinyl-L-homoserine: C8H12NO6 + H2O: H2O in the CCO-CYTOSOL. O-Succinyl-L-homoserine succinate-lyase (adding cysteine), no gene assigned.

purine ribonucleosides degradation
- alpha-D-ribose-1-phosphate: C5H9O8P <=> D-ribose 5-phosphate: C5H9O8P in the CCO-CYTOSOL. D-Ribose 1,5-phosphomutase, no gene assigned.

glutaminyl-tRNAgln biosynthesis via transamidation
- tRNAgln: + L-glutamate: C5H8NO4 + ATP: C10H12N5O13P3 + H+: H => L-glutamyl-tRNAGln: + AMP: C10H12N5O7P + diphosphate: HO7P2 in the CCO-CYTOSOL. RXN-9386, no gene assigned.

reductive acetyl coenzyme A pathway I (homoacetogenic bacteria)
- 5,10-methylenetetrahydrofolate: C20H21N7O6 + 2 a reduced ferredoxin: + 2 H+: H => 5-methyl-tetrahydrofolate: C20H23N7O6 + 2 an oxidized ferredoxin: in the CCO-CYTOSOL. 5,10-methylenetetrahydrofolate reductase, no gene assigned.
- ATP: C10H12N5O13P3 + formate: CHO2 + tetrahydrofolate: C19H21N7O6 <=> ADP: C10H12N5O10P2 + phosphate: HO4P + 10-formyl-tetrahydrofolate: C20H21N7O7 in the CCO-CYTOSOL. Formate:tetrahydrofolate ligase (ADP-forming), no gene assigned.

superpathway of coenzyme A biosynthesis III (mammals)
- (R)-pantothenate: C9H16NO5 + ATP: C10H12N5O13P3 <=> H+: H + D-4'-phosphopantothenate: C9H15NO8P + ADP: C10H12N5O10P2 in the CCO-CYTOSOL. ATP:pantothenate 4'-phosphotransferase, no gene assigned.

NADH repair
- NADH: C21H27N7O14P2 + H2O: H2O => (R)-NADHX: C21H29N7O15P2 in the CCO-CYTOSOL. RXN-12754, no gene assigned.
- NADH: C21H27N7O14P2 + H2O: H2O => (S)-NADHX: C21H29N7O15P2 in the CCO-CYTOSOL. RXN-12753, no gene assigned.

sucrose degradation V (sucrose alpha-glucosidase)
- fructose-1-phosphate: C6H11O9P <=> dihydroxyacetone phosphate: C3H5O6P + D-glyceraldehyde: C3H6O3 in the CCO-CYTOSOL. D-Fructose 1-phosphate D-glyceraldehyde-3-phosphate-lyase, no gene assigned.

acetoin degradation
- acetoin: C4H8O2 + coenzyme A: C21H32N7O16P3S + NAD+: C21H26N7O14P2 => acetaldehyde: C2H4O + acetyl-CoA: C23H34N7O17P3S + NADH: C21H27N7O14P2 + H+: H in the CCO-CYTOSOL. Acetoin dehydrogenase, no gene assigned.

L-valine degradation II
- H+: H + 3-methyl-2-oxobutanoate: C5H7O3 => isobutanal: C4H8O + CO2: CO2 in the CCO-CYTOSOL. RXN-7643, no gene assigned.
- H+: H + isobutanal: C4H8O + NADH: C21H27N7O14P2 => isobutanol: C4H10O + NAD+: C21H26N7O14P2 in the CCO-CYTOSOL. RXN-7657, no gene assigned.

D-gluconate degradation
- ATP: C10H12N5O13P3 + D-gluconate: C6H11O7 => H+: H + 6-phospho D-gluconate: C6H10O10P + ADP: C10H12N5O10P2 in the CCO-CYTOSOL. ATP:D-Gluconate 6-phosphotransferase, no gene assigned.

pyruvate fermentation to butanoate
- (S)-3-hydroxybutanoyl-CoA: C25H38N7O18P3S <=> H2O: H2O + crotonyl-CoA: C25H36N7O17P3S in the CCO-CYTOSOL. (S)-3-Hydroxybutanoyl-CoA hydro-lyase, no gene assigned.
- pyruvate: C3H3O3 + coenzyme A: C21H32N7O16P3S + an oxidized ferredoxin: <=> acetyl-CoA: C23H34N7O17P3S + CO2: CO2 + a reduced ferredoxin: + H+: H in the CCO-CYTOSOL. pyruvate oxidoreductase, no gene assigned.

L-lysine biosynthesis III
- H+: H + (S)-2,3,4,5-tetrahydrodipicolinate: C7H7NO4 + H2O: H2O => L-alpha-amino-epsilon-keto-pimelate: C7H10NO5 in the CCO-CYTOSOL. rxn03012, no gene assigned.

acyl carrier protein metabolism
- an apo-[acp]: + coenzyme A: C21H32N7O16P3S => adenosine 3',5'-bisphosphate: C10H11N5O10P2 + a holo-[acyl-carrier protein]: in the CCO-CYTOSOL. CoA:apo-[acyl-carrier-protein] pantetheinephosphotransferase, no gene assigned.

tRNA-uridine 2-thiolation (bacteria)
- a tRNA containing 5-aminomethyl-2-thiouridine: + S-adenosyl-L-methionine: C15H23N6O5S <=> S-adenosyl-L-homocysteine: C14H20N6O5S + a 5-methylaminomethyl-2-thiouridine in tRNA: + H+: H in the CCO-CYTOSOL. tRNA (5-methylaminomethyl-2-thiouridylate)-methyltransferase, no gene assigned.

ethylene biosynthesis III (microbes)
- 2 oxygen: O2 + 2 Fe2+: Fe => 2 superoxide: O2 + 2 Fe3+: Fe in the CCO-CYTOSOL. RXN-12541, no gene assigned.

L-asparagine degradation III (mammalian)
- L-glutamate: C5H8NO4 + oxaloacetate: C4H2O5 => L-aspartate: C4H6NO4 + 2-oxoglutarate: C5H4O5 in the CCO-CYTOSOL. L-Aspartate:2-oxoglutarate aminotransferase, no gene assigned.

fatty acid salvage
- trans-delta2-decenoyl-CoA: C31H48N7O17P3S + H2O: H2O => (S)-3-hydroxydecanoyl-CoA: C31H50N7O18P3S in the CCO-CYTOSOL. (S)-Hydroxydecanoyl-CoA hydro-lyase, no gene assigned.

L-asparagine biosynthesis II
- L-aspartate: C4H6NO4 + ammonia: H3N + ATP: C10H12N5O13P3 <=> L-asparagine: C4H8N2O3 + diphosphate: HO7P2 + AMP: C10H12N5O7P in the CCO-CYTOSOL. L-Aspartate:ammonia ligase (AMP-forming), no gene assigned.

glutathione-glutaredoxin redox reactions
- 2 glutathione: C10H16N3O6S + an oxidized glutaredoxin: => glutathione disulfide: C20H30N6O12S2 + a reduced glutaredoxin: in the CCO-CYTOSOL. glutaredoxin reductase (glutathione), no gene assigned.

palmitoleate biosynthesis II (plants and bacteria)
- a palmitoleoyl-[acp]: + H2O: H2O => palmitoleate: C16H29O2 + a holo-[acyl-carrier protein]: + H+: H in the CCO-CYTOSOL. RXN-9550, no gene assigned.

L-alanine degradation I
- L-alanine: C3H7NO2 => D-alanine: C3H7NO2 in the CCO-CYTOSOL. L-Alanine racemase, no gene assigned.

adenine and adenosine salvage II
- H2O: H2O + adenosine: C10H13N5O4 => D-ribose: + adenine: C5H5N5 in the CCO-CYTOSOL. Adenosine ribohydrolase, no gene assigned.

L-isoleucine degradation II
- 2-methylbutanol: C5H12O + NAD+: C21H26N7O14P2 <=> H+: H + 2-methylbutanal: C5H10O + NADH: C21H27N7O14P2 in the CCO-CYTOSOL. RXN-7694, no gene assigned.

ammonia assimilation cycle III
- ammonia: H3N + L-glutamate: C5H8NO4 + ATP: C10H12N5O13P3 => L-glutamine: C5H10N2O3 + ADP: C10H12N5O10P2 + phosphate: HO4P in the CCO-CYTOSOL. L-Glutamate:ammonia ligase (ADP-forming), no gene assigned.

stearate biosynthesis III (fungi)
- a stearoyl-[acp]: + NADP+: C21H25N7O17P3 <=> a trans-octadec-2-enoyl-[acp]: + NADPH: C21H26N7O17P3 + H+: H in the CCO-CYTOSOL. Enoyl-[acyl-carrier-protein] reductase [NADH], no gene assigned.
- a palmitoyl-[acp]: + a malonyl-[acp]: <=> a 3-oxo-stearoyl-[acp]: + CO2: CO2 + a holo-[acyl-carrier protein]: in the CCO-CYTOSOL. Hexadecanoyl-[acyl-carrier-protein]:malonyl-[acyl-carrier-protein]  C-acyltransferase, no gene assigned.

salinosporamide A biosynthesis
- 5'-deoxy-5'-chloroadenosine: C10H12N5O3Cl + phosphate: HO4P <=> 5-chloro-5-deoxyribose 1-phosphate: C5H8O7PCl + adenine: C5H5N5 in the CCO-CYTOSOL. chloro-purine nucleoside phosphorylase, no gene assigned.

fatty acid alpha-oxidation I
- a 2(R)-hydroperoxy fatty acid: + H+: H => a fatty aldehyde: + CO2: CO2 + H2O: H2O in the CCO-CYTOSOL. RXN-4122, no gene assigned.

L-rhamnose degradation II
- L-rhamnose: <=> L-rhamnofuranose: C6H12O5 in the CCO-CYTOSOL. rxn01762, no gene assigned.

starch degradation II
- maltotriose: C18H32O16 + a glucan: <=> D-glucose: + a glucan: in the CCO-CYTOSOL. RXN-12391, no gene assigned.

sucrose biosynthesis II
- sucrose-6-phosphate: C12H21O14P + H2O: H2O <=> sucrose: C12H22O11 + phosphate: HO4P in the CCO-CYTOSOL. Sucrose-6-phosphate phosphohydrolase, no gene assigned.

Transport
- (S)-dihydroorotate: C5H5N2O4 [CCO-IN] + a menaquinone: [CCO-CYTOSOL] => orotate: C5H3N2O4 [CCO-IN] + a menaquinol: [CCO-CYTOSOL]. RXN0-6554, no gene assigned.

4-hydroxybenzoate biosynthesis III (plants)
- 3-(4-hydroxyphenyl)-3-hydroxy-propionyl-CoA: C30H40N7O19P3S <=> 4-coumaroyl-CoA: C30H38N7O18P3S + H2O: H2O in the CCO-CYTOSOL. RXN-11244, no gene assigned.

spermine biosynthesis
- H+: H + S-adenosyl-L-methionine: C15H23N6O5S => CO2: CO2 + S-adenosyl-L-methioninamine: C14H24N6O3S in the CCO-CYTOSOL. S-Adenosyl-L-methionine carboxy-lyase, no gene assigned.

L-arginine degradation VI (arginase 2 pathway)
- L-glutamate gamma-semialdehyde: C5H9NO3 <=> H+: H + H2O: H2O + (S)-1-pyrroline-5-carboxylate: C5H6NO2 in the CCO-CYTOSOL. L-glutamate 5-semialdehyde dehydratase (spontaneous), no gene assigned.
- (S)-1-pyrroline-5-carboxylate: C5H6NO2 + NAD(P)H: + 2 H+: H => L-proline: C5H9NO2 + NAD(P)+: in the CCO-CYTOSOL. L-Proline:NAD+ 5-oxidoreductase, no gene assigned.

lipoprotein posttranslational modification
- a prolipoprotein: + an L-1-phosphatidyl-glycerol: <=> a diacylglycerol prolipoprotein: + sn-glycerol-1-phosphate: C3H7O6P in the CCO-CYTOSOL. RXN0-20, no gene assigned.

serotonin degradation
- 5-hydroxytryptophol: C10H11NO2 + NAD+: C21H26N7O14P2 <=> 5-hydroxyindole acetaldehyde: C10H9NO2 + NADH: C21H27N7O14P2 + H+: H in the CCO-CYTOSOL. 5-hydroxyindole acetaldehyde reductase, no gene assigned.
- 5-hydroxyindole acetaldehyde: C10H9NO2 + L-cysteine: C3H7NO2S <=> 5-hydroxyindole thiazolidine carboxylate: C13H14N2O3S + H2O: H2O in the CCO-CYTOSOL. RXN-10779, no gene assigned.

Ubiquinone and other terpenoid-quinone biosynthesis
- 4-hydroxyphenylpyruvate: C9H7O4 + L-glutamate: C5H8NO4 => L-tyrosine: C9H11NO3 + 2-oxoglutarate: C5H4O5 in the CCO-CYTOSOL. L-Tyrosine:2-oxoglutarate aminotransferase, no gene assigned.

pyrimidine ribonucleosides salvage I
- H+: H + uridine-5'-monophosphate: C9H11N2O9P + ADP: C10H12N5O10P2 => uridine: C9H12N2O6 + ATP: C10H12N5O13P3 in the CCO-CYTOSOL. ATP:uridine 5'-phosphotransferase, no gene assigned.

docosahexaenoate biosynthesis I (lower eukaryotes)
- 3-oxo-docosapentaenoyl-CoA: C43H62N7O18P3S + NAD(P)H: + H+: H => 3-hydroxy-docosapentaenoyl-CoA: C43H64N7O18P3S + NAD(P)+: in the CCO-CYTOSOL. RXN-13443, no gene assigned.

starch degradation V
- a maltodextrin: + beta-maltose: C12H22O11 <=> a maltodextrin: + alpha-D-glucose: C6H12O6 in the CCO-CYTOSOL. 4-alpha-glucosyltransferase, no gene assigned.

D-galactose degradation I (Leloir pathway)
- beta-D-galactose: C6H12O6 => alpha-D-galactose: C6H12O6 in the CCO-CYTOSOL. D-galactose 1-epimerase, no gene assigned.
- UDP-D-glucose: C15H22N2O17P2 + alpha-D-galactose 1-phosphate: C6H11O9P => UDP-alpha-D-galactose: C15H22N2O17P2 + alpha-D-glucose 1-phosphate: C6H11O9P in the CCO-CYTOSOL. UDPglucose:alpha-D-galactose-1-phosphate uridylyltransferase, no gene assigned.

formaldehyde oxidation II (glutathione-dependent)
- S-hydroxymethylglutathione: C11H18N3O7S => formaldehyde: CH2O + glutathione: C10H16N3O6S in the CCO-CYTOSOL. S-(hydroxymethyl)glutathione synthase, no gene assigned.

CMP-N-acetylneuraminate biosynthesis I (eukaryotes)
- UDP-N-acetyl-alpha-D-glucosamine: C17H25N3O17P2 + H2O: H2O <=> N-acetyl-alpha-D-mannosamine: C8H15NO6 + uridine-5'-diphosphate: C9H11N2O12P2 + H+: H in the CCO-CYTOSOL. RXN-9987, no gene assigned.

ribose phosphorylation
- beta-D-ribofuranose: C5H10O5 <=> D-ribose: in the CCO-CYTOSOL. ribose pyranase, no gene assigned.

pyruvate to cytochrome bo oxidase electron transfer
- pyruvate: C3H3O3 [CCO-IN] + H2O: H2O [CCO-IN] + an ubiquinone: [CCO-CYTOSOL] => CO2: CO2 [CCO-IN] + an ubiquinol: [CCO-CYTOSOL] + acetate: C2H3O2 [CCO-IN]. pyruvate oxidase, no gene assigned.

4-hydroxy-2-nonenal detoxification
- glutathione: C10H16N3O6S + 4-hydroxy-2-nonenal: C9H16O2 <=> 4-hydroxy-2-nonenal-glutathione conjugate: C19H32N3O8S in the CCO-CYTOSOL. RXN-13673, no gene assigned.

L-tryptophan degradation VIII (to tryptophol)
- 2-oxoglutarate: C5H4O5 + L-tryptophan: C11H12N2O2 => L-glutamate: C5H8NO4 + indole-3-pyruvate: C11H8NO3 in the CCO-CYTOSOL. L-Tryptophan:2-oxoglutarate aminotransferase, no gene assigned.

formaldehyde assimilation I (serine pathway)
- formaldehyde: CH2O + tetrahydrofolate: C19H21N7O6 => 5,10-methylenetetrahydrofolate: C20H21N7O6 + H2O: H2O in the CCO-CYTOSOL. formaldehyde thf binding, no gene assigned.

ethanol degradation I
- ethanol: C2H6O + NAD+: C21H26N7O14P2 <=> acetaldehyde: C2H4O + NADH: C21H27N7O14P2 + H+: H in the CCO-CYTOSOL. Ethanol:NAD+ oxidoreductase, no gene assigned.
- acetaldehyde: C2H4O + coenzyme A: C21H32N7O16P3S + NAD+: C21H26N7O14P2 <=> acetyl-CoA: C23H34N7O17P3S + NADH: C21H27N7O14P2 + H+: H in the CCO-CYTOSOL. acetaldehyde:NAD+ oxidoreductase (CoA-acetylating), no gene assigned.

queuosine biosynthesis II (queuine salvage)
- a guanine34 in tRNA: + queuine: C12H14N5O3 + H+: H <=> queuosine at position 34 of a tRNA: + guanine: C5H5N5O in the CCO-CYTOSOL. Q-insertase, no gene assigned.

inosine-5'-phosphate biosynthesis II
- 5-amino-1-(5-phospho-D-ribosyl)imidazole: C8H13N3O7P + CO2: CO2 => 2 H+: H + 5-amino-1-(5-phospho-D-ribosyl)imidazole-4-carboxylate: C9H11N3O9P in the CCO-CYTOSOL. 1-(5-Phospho-D-ribosyl)-5-amino-4-imidazolecarboxylate carboxy-lyase, no gene assigned.

glucose and glucose-1-phosphate degradation
- H2O: H2O + alpha-D-glucose 1-phosphate: C6H11O9P => phosphate: HO4P + D-glucose: in the CCO-CYTOSOL. D-Glucose-1-phosphate phosphohydrolase, no gene assigned.

jadomycin biosynthesis
- ATP: C10H12N5O13P3 + acetyl-CoA: C23H34N7O17P3S + bicarbonate: CHO3 <=> H+: H + malonyl-CoA: C24H33N7O19P3S + phosphate: HO4P + ADP: C10H12N5O10P2 in the CCO-CYTOSOL. Acetyl-CoA:carbon-dioxide ligase (ADP-forming), no gene assigned.

fatty acid elongation -- saturated
- NADPH: C21H26N7O17P3 + a trans-2-enoyl-[acyl-carrier protein]: + H+: H => a 2,3,4-saturated fatty acyl-[acp]: + NADP+: C21H25N7O17P3 in the CCO-CYTOSOL. 2,3,4-saturated fatty acyl-[ACP] dehydrogenase, no gene assigned.
- a trans-2-enoyl-[acyl-carrier protein]: + NADH: C21H27N7O14P2 + H+: H => a 2,3,4-saturated fatty acyl-[acp]: + NAD+: C21H26N7O14P2 in the CCO-CYTOSOL. 2,3,4-saturated-fatty-acid-[acp] reductase, no gene assigned.

D-galactose detoxification
- alpha-D-galactose: C6H12O6 + ATP: C10H12N5O13P3 => H+: H + alpha-D-galactose 1-phosphate: C6H11O9P + ADP: C10H12N5O10P2 in the CCO-CYTOSOL. ATP:D-galactose 1-phosphotransferase, no gene assigned.

long chain fatty acid ester synthesis (engineered)
- ethanol: C2H6O + an ubiquinone: <=> acetaldehyde: C2H4O + an ubiquinol: in the CCO-CYTOSOL. alcohol dehydrogenase (quinone), no gene assigned.

enterobacterial common antigen biosynthesis
- UDP-N-acetyl-alpha-D-glucosamine: C17H25N3O17P2 <=> UDP-N-acetyl-alpha-D-mannosamine: C17H25N3O17P2 in the CCO-CYTOSOL. UDP-N-acetyl-D-glucosamine 2-epimerase, no gene assigned.

superpathway of glycerol degradation to 1,3-propanediol
- dihydroxyacetone: C3H6O3 + ATP: C10H12N5O13P3 => H+: H + dihydroxyacetone phosphate: C3H5O6P + ADP: C10H12N5O10P2 in the CCO-CYTOSOL. ATP:glycerone phosphotransferase, no gene assigned.

glycogen degradation II
- a limit dextrin: => a limit dextrin with short branches: in the CCO-CYTOSOL. (1->4)-alpha-D-glucan:(1->4)-alpha-D-glucan 4-alpha-D-glycosyltransferase, no gene assigned.

glucose degradation (oxidative)
- beta-D-glucose: C6H12O6 + an ubiquinone: => D-glucono-1,5-lactone: C6H10O6 + an ubiquinol: in the CCO-CYTOSOL. D-glucose:ubiquinone oxidoreductase, no gene assigned.
- D-glucono-1,5-lactone: C6H10O6 + H2O: H2O => H+: H + D-gluconate: C6H11O7 in the CCO-CYTOSOL. D-Glucono-1,5-lactone lactonohydrolase, no gene assigned.

acyl-[acyl-carrier protein] thioesterase pathway
- an acyl-[acyl-carrier protein]: + H2O: H2O => a fatty acid: + a holo-[acyl-carrier protein]: in the CCO-CYTOSOL. RXN-7902, no gene assigned.

L-glutamate biosynthesis III
- 2 H+: H + ammonia: H3N + 2-oxoglutarate: C5H4O5 + NADPH: C21H26N7O17P3 => L-glutamate: C5H8NO4 + H2O: H2O + NADP+: C21H25N7O17P3 in the CCO-CYTOSOL. L-Glutamate:NADP+ oxidoreductase (deaminating), no gene assigned.

Citrate cycle (TCA cycle)
- D-threo-isocitrate: C6H5O7 + NADP+: C21H25N7O17P3 <=> oxalosuccinate: C6H3O7 + NADPH: C21H26N7O17P3 + H+: H in the CCO-CYTOSOL. IDH (ambiguous), no gene assigned.
- oxalosuccinate: C6H3O7 + H+: H <=> 2-oxoglutarate: C5H4O5 + CO2: CO2 in the CCO-CYTOSOL. Oxalosuccinate:NADP+ oxidoreductase (decarboxylating), no gene assigned.

superpathway of fatty acid biosynthesis initiation (E. coli)
- acetyl-CoA: C23H34N7O17P3S + a carboxylated-biotinylated [BCCP dimer]: => malonyl-CoA: C24H33N7O19P3S + a biotinylated [BCCP dimer]: in the CCO-CYTOSOL. RXN0-5055, no gene assigned.
- a holo-[acyl-carrier protein]: + malonyl-CoA: C24H33N7O19P3S + H+: H <=> coenzyme A: C21H32N7O16P3S + a malonyl-[acp]: in the CCO-CYTOSOL. malonyl-ACP:[acyl-carrier-protein] transferase, no gene assigned.

glutathione-mediated detoxification I
- glutathione: C10H16N3O6S + RX: <=> a glutathione-toxin conjugate: + HX: in the CCO-CYTOSOL. GSHTRAN-RXN, no gene assigned.

L-selenocysteine biosynthesis II (archaea and eukaryotes)
- H+: H + tRNAsec: + L-serine: C3H7NO3 + ATP: C10H12N5O13P3 <=> L-seryl-tRNAsec: + diphosphate: HO7P2 + AMP: C10H12N5O7P in the CCO-CYTOSOL. RXN0-2161, no gene assigned.

superpathway of guanine and guanosine salvage
- guanine: C5H5N5O + 5-phospho-alpha-D-ribose 1-diphosphate: C5H8O14P3 => GMP: C10H12N5O8P + diphosphate: HO7P2 in the CCO-CYTOSOL. GMP:pyrophosphate phosphoribosyltransferase, no gene assigned.

pentose phosphate pathway (non-oxidative branch)
- D-glyceraldehyde 3-phosphate: C3H5O6P + D-sedoheptulose 7-phosphate: C7H13O10P => D-fructose 6-phosphate: C6H11O9P + D-erythrose 4-phosphate: C4H7O7P in the CCO-CYTOSOL. Sedoheptulose-7-phosphate:D-glyceraldehyde-3-phosphate, no gene assigned.

glycogen biosynthesis II (from UDP-D-Glucose)
- a glucosylated glycogenin: <=> a glycogen: in the CCO-CYTOSOL. 1,4-alpha-glucan branching enzyme, no gene assigned.

Galactose metabolism
- D-tagatose: C6H12O6 + ATP: C10H12N5O13P3 <=> H+: H + tagatose-6-phosphate: C6H11O9P + ADP: C10H12N5O10P2 in the CCO-CYTOSOL. ATP:D-tagatose 6-phosphotransferase, no gene assigned.

thiamine diphosphate biosynthesis I (E. coli)
- 2-[(2R,5Z)-(2-carboxy-4-methylthiazol-5(2H)-ylidene]ethyl phosphate: C7H7NO6PS + 4-amino-2-methyl-5-diphosphomethylpyrimidine: C6H8N3O7P2 + 2 H+: H => thiamin phosphate: C12H16N4O4PS + CO2: CO2 + diphosphate: HO7P2 in the CCO-CYTOSOL. thiamin phosphate synthase, no gene assigned.

L-ornithine biosynthesis II
- L-glutamate: C5H8NO4 + ATP: C10H12N5O13P3 => L-glutamate-5-phosphate: C5H8NO7P + ADP: C10H12N5O10P2 in the CCO-CYTOSOL. ATP:L-glutamate 5-phosphotransferase, no gene assigned.
- L-glutamate-5-phosphate: C5H8NO7P + NADPH: C21H26N7O17P3 + H+: H => L-glutamate gamma-semialdehyde: C5H9NO3 + phosphate: HO4P + NADP+: C21H25N7O17P3 in the CCO-CYTOSOL. L-Glutamate-5-semialdehyde:NADP+ 5-oxidoreductase (phosphorylationg), no gene assigned.

Arginine and proline metabolism
- L-ornithine: C5H13N2O2 + carbamoyl-phosphate: CH2NO5P <=> H+: H + L-citrulline: C6H13N3O3 + phosphate: HO4P in the CCO-CYTOSOL. Carbamoyl-phosphate:L-ornithine carbamoyltransferase, no gene assigned.

L-arginine degradation IV (arginine decarboxylase/agmatine deiminase pathway)
- H2O: H2O + agmatine: C5H16N4 <=> H+: H + ammonia: H3N + N-carbamoylputrescine: C5H14N3O in the CCO-CYTOSOL. Agmatine iminohydrolase, no gene assigned.

phytate degradation I
- H2O: H2O + 1D-myo-inositol (1)-monophosphate: C6H11O9P => myo-inositol: C6H12O6 + phosphate: HO4P in the CCO-CYTOSOL. myo-Inositol 1-phosphate phosphahydrolase, no gene assigned.

oxidized GTP and dGTP detoxification
- dGTP: C10H12N5O13P3 + hydroxyl radical: HO => 8-oxo-dGTP: C10H12N5O14P3 + H+: H in the CCO-CYTOSOL. RXN-11410, no gene assigned.
- GTP: C10H12N5O14P3 + hydroxyl radical: HO => 8-oxo-GTP: C10H12N5O15P3 + H+: H in the CCO-CYTOSOL. RXN-11409, no gene assigned.

methylerythritol phosphate pathway II
- 2-C-methyl-D-erythritol-2,4-cyclodiphosphate: C5H10O9P2 + 2 a reduced ferredoxin: + H+: H => 1-hydroxy-2-methyl-2-(E)-butenyl 4-diphosphate: C5H9O8P2 + 2 an oxidized ferredoxin: + H2O: H2O in the CCO-CYTOSOL. (E)-4-hydroxy-3-methylbut-2-en-1-yl-diphosphate:oxidized ferredoxin oxidoreductase, no gene assigned.

nicotine biosynthesis
- L-aspartate: C4H6NO4 + oxygen: O2 => H+: H + alpha-iminosuccinate: C4H3NO4 + hydrogen peroxide: H2O2 in the CCO-CYTOSOL. L-aspartate oxidase, no gene assigned.
- alpha-iminosuccinate: C4H3NO4 + dihydroxyacetone phosphate: C3H5O6P => quinolinate: C7H3NO4 + 2 H2O: H2O + phosphate: HO4P in the CCO-CYTOSOL. quinolinate synthase, no gene assigned.

starch degradation III
- a maltodextrin: + phosphate: HO4P <=> a maltodextrin: + alpha-D-glucose 1-phosphate: C6H11O9P in the CCO-CYTOSOL. RXN-12171, no gene assigned.
- a long-linear glucan: + phosphate: HO4P <=> a long-linear glucan: + alpha-D-glucose 1-phosphate: C6H11O9P in the CCO-CYTOSOL. 1,4-alpha-D-Glucan:orthophosphate alpha-D-glucosyltransferase, no gene assigned.

superpathway of hexitol degradation (bacteria)
- mannitol-1-phosphate: C6H13O9P + NAD+: C21H26N7O14P2 <=> H+: H + D-fructose 6-phosphate: C6H11O9P + NADH: C21H27N7O14P2 in the CCO-CYTOSOL. D-Mannitol-1-phosphate:NAD+ 5-oxidoreductase, no gene assigned.

xanthine and xanthosine salvage
- xanthine: C5H4N4O2 + 5-phospho-alpha-D-ribose 1-diphosphate: C5H8O14P3 => XMP: C10H11N4O9P + diphosphate: HO7P2 in the CCO-CYTOSOL. XMP:pyrophosphate phosphoribosyltransferase, no gene assigned.

norspermidine biosynthesis
- H+: H + carboxynorspermidine: C7H19N3O2 <=> norspermidine: C6H20N3 + CO2: CO2 in the CCO-CYTOSOL. carboxynorspermidine carboxy-lyase (norspermidine-forming), no gene assigned.

pyrimidine nucleobases salvage I
- 5-phospho-alpha-D-ribose 1-diphosphate: C5H8O14P3 + uracil: C4H4N2O2 => diphosphate: HO7P2 + uridine-5'-monophosphate: C9H11N2O9P in the CCO-CYTOSOL. UMP:pyrophosphate phosphoribosyltransferase, no gene assigned.

superpathway of polyamine biosynthesis I
- H+: H + L-lysine: C6H15N2O2 <=> CO2: CO2 + cadaverine: C5H16N2 in the CCO-CYTOSOL. L-Lysine carboxy-lyase, no gene assigned.

galactitol degradation
- tagatose-6-phosphate: C6H11O9P + ATP: C10H12N5O13P3 => H+: H + tagatose-1,6-bisphosphate: C6H10O12P2 + ADP: C10H12N5O10P2 in the CCO-CYTOSOL. ATP:D-tagatose-6-phosphate 1-phosphotransferase, no gene assigned.
- tagatose-1,6-bisphosphate: C6H10O12P2 => dihydroxyacetone phosphate: C3H5O6P + D-glyceraldehyde 3-phosphate: C3H5O6P in the CCO-CYTOSOL. D-Tagatose 1,6-bisphosphate triosephosphate lyase, no gene assigned.

autoinducer AI-2 biosynthesis I
- 4,5-dihydroxy-2,3-pentanedione: C5H8O4 => (2R,4S)-2-methyl-2,4-dihydroxydihydrofuran-3-one: C5H8O4 in the CCO-CYTOSOL. RXN-10015, no gene assigned.
- (2R,4S)-2-methyl-2,4-dihydroxydihydrofuran-3-one: C5H8O4 + H2O: H2O => (2R,4S)-2-methyl-2,3,3,4-tetrahydroxytetrahydrofuran: C5H10O5 in the CCO-CYTOSOL. RXN-10017, no gene assigned.

Pyruvate metabolism
- (S)-lactate: C3H5O3 + oxygen: O2 <=> acetate: C2H3O2 + CO2: CO2 + H2O: H2O in the CCO-CYTOSOL. (S)-Lactate:oxygen 2-oxidoreductase(decarboxylating), no gene assigned.

N-acetylglucosamine degradation II
- N-acetyl-beta-D-glucosamine: C8H15NO6 + ATP: C10H12N5O13P3 => H+: H + N-acetyl-D-glucosamine-6-phosphate: C8H14NO9P + ADP: C10H12N5O10P2 in the CCO-CYTOSOL. D-Mannitol:NAD+ 2-oxidoreductase, no gene assigned.

L-lysine degradation VIII
- L-lysine: C6H15N2O2 + NAD+: C21H26N7O14P2 + H2O: H2O => 2 H+: H + (S)-2-amino-6-oxohexanoate: C6H11NO3 + NADH: C21H27N7O14P2 + ammonia: H3N in the CCO-CYTOSOL. L-Lysine:NAD+ 6-oxidoreductase (deaminating), no gene assigned.

sulfolactate degradation III
- (R)-cysteate: C3H6NO5S + 2-oxoglutarate: C5H4O5 <=> 3-sulfopyruvate: C3H2O6S + L-glutamate: C5H8NO4 in the CCO-CYTOSOL. L-Cysteate:2-oxoglutarate aminotransferase, no gene assigned.

superpathway of NAD biosynthesis in eukaryotes
- H+: H + nicotinate: C6H4NO2 + 5-phospho-alpha-D-ribose 1-diphosphate: C5H8O14P3 => beta-nicotinate D-ribonucleotide: C11H12NO9P + diphosphate: HO7P2 in the CCO-CYTOSOL. Nicotinate D-ribonucleotide:pyrophosphate phosphoribosyltransferase, no gene assigned.

anaerobic aromatic compound degradation (Thauera aromatica)
- phenylacetate: C8H7O2 + ATP: C10H12N5O13P3 + coenzyme A: C21H32N7O16P3S => phenylacetyl-CoA: C29H38N7O17P3S + AMP: C10H12N5O7P + diphosphate: HO7P2 in the CCO-CYTOSOL. Phenylacetate:CoA ligase, no gene assigned.

L-methionine degradation I (to L-homocysteine)
- S-adenosyl-L-methionine: C15H23N6O5S + a demethylated methyl acceptor: => S-adenosyl-L-homocysteine: C14H20N6O5S + a methylated methyl acceptor: in the CCO-CYTOSOL. RXN-7605, no gene assigned.

superpathway of tetrahydrofolate biosynthesis and salvage
- 10-formyl-tetrahydrofolate: C20H21N7O7 + 5-phospho-ribosyl-glycineamide: C7H14N2O8P => H+: H + tetrahydrofolate: C19H21N7O6 + 5'-phosphoribosyl-N-formylglycineamide: C8H13N2O9P in the CCO-CYTOSOL. 10-Formyltetrahydrofolate:5'-phosphoribosylglycinamide, no gene assigned.

spermidine biosynthesis I
- putrescine: C4H14N2 + S-adenosyl-L-methioninamine: C14H24N6O3S => H+: H + spermidine: C7H22N3 + S-methyl-5'-thioadenosine: C11H15N5O3S in the CCO-CYTOSOL. S-Adenosylmethioninamine:putrescine 3-aminopropyltransferase, no gene assigned.

NAD phosphorylation and dephosphorylation
- NAD+: C21H26N7O14P2 + ATP: C10H12N5O13P3 <=> H+: H + NADP+: C21H25N7O17P3 + ADP: C10H12N5O10P2 in the CCO-CYTOSOL. ATP:NAD+ 2'-phosphotransferase, no gene assigned.

superpathway of (R,R)-butanediol biosynthesis
- H+: H + (S)-2-acetolactate: C5H7O4 => (R)-acetoin: C4H8O2 + CO2: CO2 in the CCO-CYTOSOL. (2S)-2-hydroxy-2-methyl-3-oxobutanoate carboxy-lyase [(3R)-3-hydroxybutan-2-one-forming], no gene assigned.

L-tryptophan degradation XIII (Stickland reaction)
- H+: H + NADH: C21H27N7O14P2 + indole-3-pyruvate: C11H8NO3 => indole-3-lactate: C11H10NO3 + NAD+: C21H26N7O14P2 in the CCO-CYTOSOL. Indolelactate:NAD+ oxidoreductase, no gene assigned.

pyrimidine deoxyribonucleotide phosphorylation
- ATP: C10H12N5O13P3 + dCMP: C9H12N3O7P <=> ADP: C10H12N5O10P2 + dCDP: C9H12N3O10P2 in the CCO-CYTOSOL. ATP:CMP phosphotransferase, no gene assigned.

pyrimidine deoxyribonucleotides biosynthesis from CTP
- dCMP: C9H12N3O7P + H2O: H2O <=> ammonia: H3N + dUMP: C9H11N2O8P in the CCO-CYTOSOL. dCMP aminohydrolase, no gene assigned.

aspartate superpathway
- ammonia: H3N + ATP: C10H12N5O13P3 + nicotinate adenine dinucleotide: C21H24N6O15P2 => AMP: C10H12N5O7P + diphosphate: HO7P2 + NAD+: C21H26N7O14P2 in the CCO-CYTOSOL. Deamino-NAD+:ammonia ligase (AMP-forming), no gene assigned.

glycerol-3-phosphate to cytochrome bo oxidase electron transfer
- sn-glycerol-3-phosphate: C3H7O6P [CCO-IN] + an ubiquinone: [CCO-CYTOSOL] => dihydroxyacetone phosphate: C3H5O6P [CCO-IN] + an ubiquinol: [CCO-CYTOSOL]. glycerol-3-phosphate dehydrogenase (ubiquinone-8), no gene assigned.

L-threonine degradation III (to methylglyoxal)
- aminoacetone: C3H8NO + H2O: H2O + oxygen: O2 => H+: H + methylglyoxal: C3H4O2 + ammonia: H3N + hydrogen peroxide: H2O2 in the CCO-CYTOSOL. Aminoacetone:oxygen oxidoreductase(deaminating)(flavin-containing), no gene assigned.

L-idonate degradation
- 5-dehydro-D-gluconate: C6H9O7 + NAD(P)H: + H+: H => D-gluconate: C6H11O7 + NAD(P)+: in the CCO-CYTOSOL. D-Gluconate:NAD+ 5-oxidoreductase, no gene assigned.

lactose degradation III
- H2O: H2O + lactose: C12H22O11 => beta-D-galactose: C6H12O6 + beta-D-glucose: C6H12O6 in the CCO-CYTOSOL. Lactase, no gene assigned.